Aromatic Compound degradation in an organism or community that the file does not name
Subsystem of Marino_base (Unsaif/metabolic_modelling_advancements), a genome-scale metabolic model of an organism or community that the file does not name. It holds 3 reactions.
The model file names no subsystems; reactions are grouped by the subsystem or pathway that their identifiers have in BiGG, VMH, KEGG or MetaCyc, so a group may be only a fragment of its pathway.

reaction | equation | compartment | EC | gene rule | PMID
BSCT: Benzoylsuccinyl-CoA thiolase | CoA + 4 H+ + O-Succinylbenzoyl-CoA ⇌ Succinyl-CoA + Benzoyl-CoA | cytosol | - | - | -
SUCBZT1: Succinyl:benzoate CoA transferase | 4 H+ + Succinyl-CoA + Benzoate ⇌ Succinate + Benzoyl-CoA | cytosol | - | - | -
BZDH: Benzaldehyde dehydrogenase | Benzaldehyde + H2O + NAD+ ⇌ Benzoate + 2 H+ + NADH | cytosol | 1.2.1.28, 1.2.1.29 | - | -